SRR9220113.asm1 (Gibbons-Lab/2021_microbiome_course_data): Vitamins and Cofactor Biosynthesis
Organism: an organism or community that the file does not name
7 reactions and 6 genes.
The model file names no subsystems; reactions are grouped by the subsystem or pathway that their identifiers have in BiGG, VMH, KEGG or MetaCyc, so a group may be only a fragment of its pathway.

reaction | equation | compartment | EC | gene rule | PMID
ADCPS2: Adenosylcobinamide-phosphate synthase | Adenosyl-cobyric acid + D-1-Aminopropan-2-ol O-phosphate + ATP -> Adenosyl cobinamide phosphate + ADP + H+ + Phosphate | cytosol | 6.3.1.10 | k141_23_2 or k141_248_69 | -
HMPK2: Hydroxymethylpyrimidine kinase (CTP) | 4-Amino-5-hydroxymethyl-2-methylpyrimidine + CTP -> 4-Amino-2-methyl-5-phosphomethylpyrimidine + CDP + H+ | cytosol | - | k141_274_6 | -
HMPK3: Hydroxymethylpyrimidine kinase (UTP) | 4-Amino-5-hydroxymethyl-2-methylpyrimidine + UTP -> 4-Amino-2-methyl-5-phosphomethylpyrimidine + H+ + UDP | cytosol | - | k141_274_6 | -
HMPK4: Hydroxymethylpyrimidine kinase (GTP) | 4-Amino-5-hydroxymethyl-2-methylpyrimidine + GTP -> 4-Amino-2-methyl-5-phosphomethylpyrimidine + GDP + H+ | cytosol | - | k141_274_6 | -
MTHFR: 5,10-methylenetetrahydrofolate reductase (FADH2) | Flavin adenine dinucleotide reduced + H+ + 5,10-Methylenetetrahydrofolate -> 5-Methyltetrahydrofolate + Flavin adenine dinucleotide oxidized | cytosol | 1.7.99.5 | k141_46_10 | -
PPNCL: Phosphopantothenate-cysteine ligase | D-4'-Phosphopantothenate + CTP + L-Cysteine -> N-((R)-4-Phosphopantothenoyl)-L-cysteine + CDP + H+ + Phosphate | cytosol | 6.3.2.5 | k141_290_27 | -
PPPGO2: Protoporphyrinogen oxidase (anaerobic, menaquinone) | 3 Menaquinone 8 + Protoporphyrinogen IX -> 3 Menaquinol 8 + Protoporphyrin | cytosol | - | k141_100_95 | -